Cardiolipin Biosynthesis CL(22:5(7Z,10Z,13Z,16Z,19Z)/20:4(5Z,8Z,11Z,14Z)/22:6(4Z,7Z,10Z,13Z,16Z,19Z)/22:5(4Z,7Z,10Z,13Z,16Z)) (SMP0072536, PW073552)

Organism: Mus musculus
Category: Metabolic

Description
Cardiolipin (CL) is an important component of the inner mitochondrial membrane where it constitutes about 20% of the total lipid composition. It is essential for the optimal function of numerous enzymes that are involved in mitochondrial energy metabolism (Wikipedia). Cardiolipin biosynthesis occurs mainly in the mitochondria, but there also exists an alternative synthesis route for CDP-diacylglycerol that takes place in the endoplasmic reticulum. This second route may supplement this pathway. All membrane-localized enzymes are coloured dark green in the image. First, dihydroxyacetone phosphate (or glycerone phosphate) from glycolysis is used by the cytosolic enzyme glycerol-3-phosphate dehydrogenase [NAD(+)] to synthesize sn-glycerol 3-phosphate. Second, the mitochondrial outer membrane enzyme glycerol-3-phosphate acyltransferase esterifies an acyl-group to the sn-1 position of sn-glycerol 3-phosphate to form 1-acyl-sn-glycerol 3-phosphate (lysophosphatidic acid or LPA). Third, the enzyme 1-acyl-sn-glycerol-3-phosphate acyltransferase converts LPA into phosphatidic acid (PA or 1,2-diacyl-sn-glycerol 3-phosphate) by esterifying an acyl-group to the sn-2 position of the glycerol backbone. PA is then transferred to the inner mitochondrial membrane to continue cardiolipin synthesis. Fourth, magnesium-dependent phosphatidate cytidylyltransferase catalyzes the conversion of PA into CDP-diacylglycerol. Fifth, CDP-diacylglycerol--glycerol-3-phosphate 3-phosphatidyltransferase synthesizes phosphatidylglycerophosphate (PGP). Sixth, phosphatidylglycerophosphatase and protein-tyrosine phosphatase dephosphorylates PGP to form phosphatidylglycerol (PG). Last, cardiolipin synthase catalyzes the synthesis of cardiolipin by transferring a phosphatidyl group from a second CDP-diacylglycerol to PG. It requires a divalent metal cation cofactor.

Reactions
1. NADH + Dihydroxyacetone phosphate + Hydrogen Ion => NAD + Glycerol 3-phosphate; catalyst: Glycerol-3-phosphate dehydrogenase [NAD(+)], cytoplasmic (Gpd1)
2. Clupanodonoyl-CoA + Glycerol 3-phosphate => Coenzyme A + LPA(22:5(7Z,10Z,13Z,16Z,19Z)/0:0); catalyst: Glycerol-3-phosphate acyltransferase 1, mitochondrial (Gpam)
3. Arachidonyl-CoA + LPA(22:5(7Z,10Z,13Z,16Z,19Z)/0:0) => Coenzyme A + PA(22:5(7Z,10Z,13Z,16Z,19Z)/20:4(5Z,8Z,11Z,14Z)); catalyst: 1-acyl-sn-glycerol-3-phosphate acyltransferase epsilon (Agpat5)
4. Transport: PA(22:5(7Z,10Z,13Z,16Z,19Z)/20:4(5Z,8Z,11Z,14Z)) [Mitochondrial Outer Membrane] => PA(22:5(7Z,10Z,13Z,16Z,19Z)/20:4(5Z,8Z,11Z,14Z)) [Mitochondrial Inner Membrane]
5. Cytidine triphosphate + PA(22:5(7Z,10Z,13Z,16Z,19Z)/20:4(5Z,8Z,11Z,14Z)) => CDP-DG(22:5(7Z,10Z,13Z,16Z,19Z)/20:4(5Z,8Z,11Z,14Z)) + Pyrophosphate; catalyst: Phosphatidate cytidylyltransferase 2 (Cds2); EC 2.7.7.41
6. CDP-DG(22:5(7Z,10Z,13Z,16Z,19Z)/20:4(5Z,8Z,11Z,14Z)) + Glycerol 3-phosphate => Cytidine monophosphate + PGP(22:5(7Z,10Z,13Z,16Z,19Z)/20:4(5Z,8Z,11Z,14Z)); catalyst: CDP-diacylglycerol--glycerol-3-phosphate 3-phosphatidyltransferase, mitochondrial (Pgs1); EC 2.7.8.5
7. Water + PGP(22:5(7Z,10Z,13Z,16Z,19Z)/20:4(5Z,8Z,11Z,14Z)) => PG(22:5(7Z,10Z,13Z,16Z,19Z)/20:4(5Z,8Z,11Z,14Z)) + Phosphate; catalyst: Phosphatidylglycerophosphatase and protein-tyrosine phosphatase 1 (Ptpmt1)
8. PG(22:5(7Z,10Z,13Z,16Z,19Z)/20:4(5Z,8Z,11Z,14Z)) + CDP-DG(22:6(4Z,7Z,10Z,13Z,16Z,19Z)/22:5(4Z,7Z,10Z,13Z,16Z)) => Cytidine monophosphate + CL(22:5(7Z,10Z,13Z,16Z,19Z)/20:4(5Z,8Z,11Z,14Z)/22:6(4Z,7Z,10Z,13Z,16Z,19Z)/22:5(4Z,7Z,10Z,13Z,16Z)); catalyst: Cardiolipin synthase (CMP-forming) (Crls1)

Linked pathways
Glycolysis via Dihydroxyacetone phosphate

Proteins
Glycerol-3-phosphate acyltransferase 1, mitochondrial (Gpam, Q61586); Phosphatidylglycerophosphatase and protein-tyrosine phosphatase 1 (Ptpmt1, Q66GT5); CDP-diacylglycerol--glycerol-3-phosphate 3-phosphatidyltransferase, mitochondrial (Pgs1, Q8BHF7); Phosphatidate cytidylyltransferase 2 (Cds2, Q99L43); 1-acyl-sn-glycerol-3-phosphate acyltransferase epsilon (Agpat5, Q9D1E8); Cardiolipin synthase (CMP-forming) (Crls1, Q80ZM8); Glycerol-3-phosphate dehydrogenase [NAD(+)], cytoplasmic (Gpd1, P13707)

Metabolites
Arachidonyl-CoA; CDP-DG(22:5(7Z,10Z,13Z,16Z,19Z)/20:4(5Z,8Z,11Z,14Z)); CDP-DG(22:6(4Z,7Z,10Z,13Z,16Z,19Z)/22:5(4Z,7Z,10Z,13Z,16Z)); CL(22:5(7Z,10Z,13Z,16Z,19Z)/20:4(5Z,8Z,11Z,14Z)/22:6(4Z,7Z,10Z,13Z,16Z,19Z)/22:5(4Z,7Z,10Z,13Z,16Z)); Clupanodonoyl-CoA; Coenzyme A; Cytidine monophosphate; Cytidine triphosphate; Dihydroxyacetone phosphate; Glycerol 3-phosphate; Hydrogen Ion; LPA(22:5(7Z,10Z,13Z,16Z,19Z)/0:0); NAD; NADH; PA(22:5(7Z,10Z,13Z,16Z,19Z)/20:4(5Z,8Z,11Z,14Z)); PG(22:5(7Z,10Z,13Z,16Z,19Z)/20:4(5Z,8Z,11Z,14Z)); PGP(22:5(7Z,10Z,13Z,16Z,19Z)/20:4(5Z,8Z,11Z,14Z)); Phosphate; Pyrophosphate; Water